Pathway: Metabolic pathways - Klebsiella oxytoca KONIH1 (part 2 of 11)
KEGG pathway kok01100
Organism: Klebsiella oxytoca KONIH1 (Prokaryotes > Bacteria > Enterobacteria > Klebsiella)
The steps and any description are KEGG's general ones. This genome's genes are matched to them by orthology.

## De novo purine biosynthesis, PRPP + glutamine => IMP (module M00048, complete in this genome)
Step 5: 2-(Formamido)-N1-(5'-phosphoribosyl)acetamidine <=> Aminoimidazole ribotide. ATP + 2-(Formamido)-N1-(5'-phosphoribosyl)acetamidine <=> ADP + Orthophosphate + Aminoimidazole ribotide (R04208, EC 6.3.3.1). Catalysed by phosphoribosylformylglycinamidine cyclo-ligase: KONIH1_21395.
Step 6: Aminoimidazole ribotide <=> 5-Carboxyamino-1-(5-phospho-D-ribosyl)imidazole. ATP + Aminoimidazole ribotide + HCO3- <=> ADP + Orthophosphate + 5-Carboxyamino-1-(5-phospho-D-ribosyl)imidazole (R07404, EC 6.3.4.18). Catalysed by 5-(carboxyamino)imidazole ribonucleotide synthase: KONIH1_07135.
Step 7: 5-Carboxyamino-1-(5-phospho-D-ribosyl)imidazole <=> 1-(5-Phospho-D-ribosyl)-5-amino-4-imidazolecarboxylate (R07405, EC 5.4.99.18). Catalysed by 5-(carboxyamino)imidazole ribonucleotide mutase: purE (KONIH1_07140).
Step 8: 1-(5-Phospho-D-ribosyl)-5-amino-4-imidazolecarboxylate <=> 1-(5'-Phosphoribosyl)-5-amino-4-(N-succinocarboxamide)-imidazole. ATP + 1-(5-Phospho-D-ribosyl)-5-amino-4-imidazolecarboxylate + L-Aspartate <=> ADP + Orthophosphate + 1-(5'-Phosphoribosyl)-5-amino-4-(N-succinocarboxamide)-imidazole (R04591, EC 6.3.2.6). Catalysed by phosphoribosylaminoimidazole-succinocarboxamide synthase: KONIH1_21325.
Step 9: 1-(5'-Phosphoribosyl)-5-amino-4-(N-succinocarboxamide)-imidazole <=> 1-(5'-Phosphoribosyl)-5-amino-4-imidazolecarboxamide. 1-(5'-Phosphoribosyl)-5-amino-4-(N-succinocarboxamide)-imidazole <=> Fumarate + 1-(5'-Phosphoribosyl)-5-amino-4-imidazolecarboxamide (R04559, EC 4.3.2.2). Catalysed by adenylosuccinate lyase: KONIH1_11555.
Step 10: 1-(5'-Phosphoribosyl)-5-amino-4-imidazolecarboxamide <=> 1-(5'-Phosphoribosyl)-5-formamido-4-imidazolecarboxamide. 10-Formyltetrahydrofolate + 1-(5'-Phosphoribosyl)-5-amino-4-imidazolecarboxamide <=> Tetrahydrofolate + 1-(5'-Phosphoribosyl)-5-formamido-4-imidazolecarboxamide (R04560, EC 2.1.2.3). Catalysed by phosphoribosylaminoimidazolecarboxamide formyltransferase / IMP cyclohydrolase: purH (KONIH1_01545).
Step 11: 1-(5'-Phosphoribosyl)-5-formamido-4-imidazolecarboxamide <=> IMP. IMP + H2O <=> 1-(5'-Phosphoribosyl)-5-formamido-4-imidazolecarboxamide (R01127, EC 3.5.4.10). Catalysed by phosphoribosylaminoimidazolecarboxamide formyltransferase / IMP cyclohydrolase: purH.

## Pentose phosphate pathway (Pentose phosphate cycle) (module M00004, complete in this genome)
Step 1: beta-D-Glucose 6-phosphate <=> D-Glucono-1,5-lactone 6-phosphate. beta-D-Glucose 6-phosphate + NADP+ <=> D-Glucono-1,5-lactone 6-phosphate + NADPH + H+ (R02736, EC 1.1.1.363, 1.1.1.49). Catalysed by glucose-6-phosphate 1-dehydrogenase: KONIH1_18140. Alternatively: beta-D-Glucose 6-phosphate + NAD+ <=> D-Glucono-1,5-lactone 6-phosphate + NADH + H+ (R10907, EC 1.1.1.363). Catalysed by glucose-6-phosphate 1-dehydrogenase: KONIH1_18140.
Step 2: D-Glucono-1,5-lactone 6-phosphate <=> 6-Phospho-D-gluconate. D-Glucono-1,5-lactone 6-phosphate + H2O <=> 6-Phospho-D-gluconate (R02035, EC 3.1.1.31). Catalysed by 6-phosphogluconolactonase: KONIH1_02840, KONIH1_08845.
Step 3: 6-Phospho-D-gluconate <=> D-Ribulose 5-phosphate. 6-Phospho-D-gluconate + NADP+ <=> D-Ribulose 5-phosphate + CO2 + NADPH + H+ (R01528, EC 1.1.1.44). Catalysed by 6-phosphogluconate dehydrogenase: KONIH1_19455. Alternatively: 6-Phospho-D-gluconate + NAD+ <=> D-Ribulose 5-phosphate + CO2 + NADH + H+ (R10221, EC 1.1.1.343). Catalysed by 6-phosphogluconate dehydrogenase: KONIH1_19455.
Step 4: D-Ribulose 5-phosphate <=> D-Xylulose 5-phosphate (R01529, EC 5.1.3.1). Catalysed by ribulose-phosphate 3-epimerase: KONIH1_27110.
Step 5: From the product of step 3: D-Ribulose 5-phosphate <=> D-Ribose 5-phosphate. D-Ribose 5-phosphate <=> D-Ribulose 5-phosphate (R01056, EC 5.3.1.6). Catalysed by ribose 5-phosphate isomerase A: KONIH1_24865; ribose 5-phosphate isomerase B: KONIH1_02135, KONIH1_11485.
Step 6: D-Ribose 5-phosphate + D-Xylulose 5-phosphate <=> Sedoheptulose 7-phosphate + D-Glyceraldehyde 3-phosphate. Sedoheptulose 7-phosphate + D-Glyceraldehyde 3-phosphate <=> D-Ribose 5-phosphate + D-Xylulose 5-phosphate (R01641, EC 2.2.1.1). Catalysed by transketolase: KONIH1_07825, KONIH1_07830, KONIH1_09080, KONIH1_09085, KONIH1_10015, KONIH1_10020, KONIH1_11495, KONIH1_20655, KONIH1_20660, KONIH1_21270, KONIH1_24955.
Step 7: Sedoheptulose 7-phosphate + D-Glyceraldehyde 3-phosphate <=> D-Erythrose 4-phosphate + D-Fructose 6-phosphate (R08575, EC 2.2.1.2). Catalysed by transaldolase: KONIH1_04175, KONIH1_11490.
Step 8: D-Erythrose 4-phosphate + D-Xylulose 5-phosphate <=> D-Fructose 6-phosphate + D-Glyceraldehyde 3-phosphate. D-Fructose 6-phosphate + D-Glyceraldehyde 3-phosphate <=> D-Erythrose 4-phosphate + D-Xylulose 5-phosphate (R01067, EC 2.2.1.1). Catalysed by transketolase: KONIH1_07825, KONIH1_07830, KONIH1_09080, KONIH1_09085, KONIH1_10015, KONIH1_10020, KONIH1_11495, KONIH1_20655, KONIH1_20660, KONIH1_21270, KONIH1_24955.
Step 9: D-Fructose 6-phosphate <=> alpha-D-Glucose 6-phosphate. alpha-D-Glucose 6-phosphate <=> D-Fructose 6-phosphate (R13199, EC 5.3.1.9). Catalysed by glucose-6-phosphate isomerase: pgi (KONIH1_01715).
Step 10: alpha-D-Glucose 6-phosphate <=> beta-D-Glucose 6-phosphate (R02739, EC 5.1.3.15, 5.3.1.9). Catalysed by glucose-6-phosphate 1-epimerase: KONIH1_11775; glucose-6-phosphate isomerase: pgi.

## Valine/isoleucine biosynthesis, pyruvate => valine / 2-oxobutanoate => isoleucine (module M00019, complete in this genome)
Step 1: Pyruvate <=> (S)-2-Acetolactate. (S)-2-Acetolactate + CO2 <=> 2 Pyruvate (R00226, EC 2.2.1.6). Catalysed by acetolactate synthase I/II/III large subunit: KONIH1_00890, KONIH1_04600, KONIH1_16435, KONIH1_29020; acetolactate synthase I/III small subunit: ilvH (KONIH1_04605), KONIH1_29015; acetolactate synthase II small subunit: ilvM (KONIH1_00895).
Step 2: (S)-2-Acetolactate <=> 3-Hydroxy-3-methyl-2-oxobutanoic acid (R05071, EC 1.1.1.86). Catalysed by ketol-acid reductoisomerase: KONIH1_00920.
Step 3: 3-Hydroxy-3-methyl-2-oxobutanoic acid => (R)-2,3-Dihydroxy-3-methylbutanoate. (R)-2,3-Dihydroxy-3-methylbutanoate + NADP+ <=> 3-Hydroxy-3-methyl-2-oxobutanoic acid + NADPH + H+ (R04440, EC 1.1.1.86). Catalysed by ketol-acid reductoisomerase: KONIH1_00920.
  Alternative to steps 2-3: (S)-2-Acetolactate => (R)-2,3-Dihydroxy-3-methylbutanoate. (R)-2,3-Dihydroxy-3-methylbutanoate + NADP+ <=> (S)-2-Acetolactate + NADPH + H+ (R04439, EC 1.1.1.86). Catalysed by ketol-acid reductoisomerase: KONIH1_00920.
Step 4: (R)-2,3-Dihydroxy-3-methylbutanoate <=> 3-Methyl-2-oxobutanoic acid. (R)-2,3-Dihydroxy-3-methylbutanoate <=> 3-Methyl-2-oxobutanoic acid + H2O (R04441, EC 4.2.1.9). Catalysed by dihydroxy-acid dehydratase: KONIH1_00905.
Step 5: 3-Methyl-2-oxobutanoic acid <=> L-Valine. L-Valine + 2-Oxoglutarate <=> 3-Methyl-2-oxobutanoic acid + L-Glutamate (R01214, EC 2.6.1.42). Catalysed by branched-chain amino acid aminotransferase: KONIH1_00900, KONIH1_10590.
Step 6: New starting compound: 2-Oxobutanoate <=> (S)-2-Aceto-2-hydroxybutanoate. Pyruvate + 2-Oxobutanoate <=> (S)-2-Aceto-2-hydroxybutanoate + CO2 (R08648, EC 2.2.1.6). Catalysed by acetolactate synthase I/II/III large subunit: KONIH1_00890, KONIH1_04600, KONIH1_16435, KONIH1_29020; acetolactate synthase I/III small subunit: ilvH, KONIH1_29015; acetolactate synthase II small subunit: ilvM.
Step 7: (S)-2-Aceto-2-hydroxybutanoate <=> (R)-3-Hydroxy-3-methyl-2-oxopentanoate (R05069, EC 1.1.1.86). Catalysed by ketol-acid reductoisomerase: KONIH1_00920.
Step 8: (R)-3-Hydroxy-3-methyl-2-oxopentanoate => (R)-2,3-Dihydroxy-3-methylpentanoate. (R)-2,3-Dihydroxy-3-methylpentanoate + NADP+ <=> (R)-3-Hydroxy-3-methyl-2-oxopentanoate + NADPH + H+ (R05068, EC 1.1.1.86). Catalysed by ketol-acid reductoisomerase: KONIH1_00920.
Step 9: (R)-2,3-Dihydroxy-3-methylpentanoate <=> (S)-3-Methyl-2-oxopentanoic acid. (R)-2,3-Dihydroxy-3-methylpentanoate <=> (S)-3-Methyl-2-oxopentanoic acid + H2O (R05070, EC 4.2.1.9). Catalysed by dihydroxy-acid dehydratase: KONIH1_00905.
Step 10: (S)-3-Methyl-2-oxopentanoic acid <=> L-Isoleucine. L-Isoleucine + 2-Oxoglutarate <=> (S)-3-Methyl-2-oxopentanoic acid + L-Glutamate (R02199, EC 2.6.1.42). Catalysed by branched-chain amino acid aminotransferase: KONIH1_00900, KONIH1_10590.

## Methionine salvage pathway (module M00034, complete in this genome)
Step 1: L-Methionine <=> S-Adenosyl-L-methionine. Orthophosphate + Diphosphate + S-Adenosyl-L-methionine <=> ATP + L-Methionine + H2O (R00177, EC 2.5.1.6). Catalysed by S-adenosylmethionine synthetase: KONIH1_24975.
Step 2: S-Adenosyl-L-methionine <=> S-Adenosylmethioninamine. S-Adenosyl-L-methionine + H+ <=> S-Adenosylmethioninamine + CO2 (R00178, EC 4.1.1.50). Catalysed by S-adenosylmethionine decarboxylase: KONIH1_04840.
Step 3: S-Adenosylmethioninamine <=> 5'-Methylthioadenosine. S-Adenosylmethioninamine + Putrescine <=> 5'-Methylthioadenosine + Spermidine (R01920, EC 2.5.1.16). Catalysed by spermidine synthase: KONIH1_04845.
Step 4: 5'-Methylthioadenosine <=> 5-Methylthio-D-ribose. 5'-Methylthioadenosine + H2O <=> Adenine + 5-Methylthio-D-ribose (R01401, EC 3.2.2.9). Catalysed by adenosylhomocysteine nucleosidase: KONIH1_05130.
Step 5: 5-Methylthio-D-ribose <=> S-Methyl-5-thio-D-ribose 1-phosphate. ATP + 5-Methylthio-D-ribose <=> ADP + S-Methyl-5-thio-D-ribose 1-phosphate (R04143, EC 2.7.1.100). Catalysed by 5-methylthioribose kinase: KONIH1_07960.
  Alternative to steps 4-5: 5'-Methylthioadenosine <=> S-Methyl-5-thio-D-ribose 1-phosphate. 5'-Methylthioadenosine + Orthophosphate <=> Adenine + S-Methyl-5-thio-D-ribose 1-phosphate (R01402, EC 2.4.2.28). Catalysed by purine-nucleoside/S-methyl-5'-thioadenosine phosphorylase / adenosine deaminase: KONIH1_16695, KONIH1_21875.
Step 6: S-Methyl-5-thio-D-ribose 1-phosphate <=> S-Methyl-5-thio-D-ribulose 1-phosphate (R04420, EC 5.3.1.23). Catalysed by methylthioribose-1-phosphate isomerase: KONIH1_07965.
Step 7: S-Methyl-5-thio-D-ribulose 1-phosphate <=> 2,3-Diketo-5-methylthiopentyl-1-phosphate. S-Methyl-5-thio-D-ribulose 1-phosphate <=> 2,3-Diketo-5-methylthiopentyl-1-phosphate + H2O (R07392, EC 4.2.1.109). Catalysed by methylthioribulose-1-phosphate dehydratase: KONIH1_08005.
Step 8: 2,3-Diketo-5-methylthiopentyl-1-phosphate <=> 2-Hydroxy-3-keto-5-methylthiopentenyl-1-phosphate. Reaction R07393. No gene is listed for this step.
Step 9: 2-Hydroxy-3-keto-5-methylthiopentenyl-1-phosphate <=> 1,2-Dihydroxy-5-(methylthio)pent-1-en-3-one. Reaction R07394. No gene is listed for this step.
  Alternative to steps 8-9: 2,3-Diketo-5-methylthiopentyl-1-phosphate <=> 1,2-Dihydroxy-5-(methylthio)pent-1-en-3-one. 2,3-Diketo-5-methylthiopentyl-1-phosphate + H2O <=> 1,2-Dihydroxy-5-(methylthio)pent-1-en-3-one + Orthophosphate (R07395, EC 3.1.3.77). Catalysed by enolase-phosphatase E1: KONIH1_08060.
Step 10: 1,2-Dihydroxy-5-(methylthio)pent-1-en-3-one <=> 4-Methylthio-2-oxobutanoic acid. 1,2-Dihydroxy-5-(methylthio)pent-1-en-3-one + Oxygen <=> 4-Methylthio-2-oxobutanoic acid + Formate (R07364, EC 1.13.11.54). Catalysed by 1,2-dihydroxy-3-keto-5-methylthiopentene dioxygenase: KONIH1_08055.
Step 11: 4-Methylthio-2-oxobutanoic acid <=> L-Methionine. 4-Methylthio-2-oxobutanoic acid + L-Glutamate <=> L-Methionine + 2-Oxoglutarate (R07396, EC 2.6.1.57). Catalysed by aromatic-amino-acid transaminase: KONIH1_01855.

## Heme biosynthesis, plants and bacteria, glutamate => heme (module M00121, complete in this genome)
Step 1: L-Glutamate <=> L-Glutamyl-tRNA(Glu). tRNA(Glu) + L-Glutamate + ATP <=> L-Glutamyl-tRNA(Glu) + Diphosphate + AMP (R05578, EC 6.1.1.17). Catalysed by glutamyl-tRNA synthetase: gltX (KONIH1_21005).
Step 2: L-Glutamyl-tRNA(Glu) <=> (S)-4-Amino-5-oxopentanoate. L-Glutamyl-tRNA(Glu) + NADPH + H+ <=> (S)-4-Amino-5-oxopentanoate + tRNA(Glu) + NADP+ (R04109, EC 1.2.1.70). Catalysed by glutamyl-tRNA reductase: hemA (KONIH1_17235).
Step 3: (S)-4-Amino-5-oxopentanoate <=> 5-Aminolevulinate. 5-Aminolevulinate <=> (S)-4-Amino-5-oxopentanoate (R02272, EC 5.4.3.8). Catalysed by glutamate-1-semialdehyde 2,1-aminomutase: KONIH1_05105.
Step 4: 5-Aminolevulinate <=> Porphobilinogen. 2 5-Aminolevulinate <=> Porphobilinogen + 2 H2O (R00036, EC 4.2.1.24). Catalysed by porphobilinogen synthase: KONIH1_06270.
Step 5: Porphobilinogen <=> Hydroxymethylbilane. 4 Porphobilinogen + H2O <=> Hydroxymethylbilane + 4 Ammonia (R00084, EC 2.5.1.61). Catalysed by hydroxymethylbilane synthase: hemC (KONIH1_01095).
Step 6: Hydroxymethylbilane <=> Uroporphyrinogen III. Hydroxymethylbilane <=> Uroporphyrinogen III + H2O (R03165, EC 4.2.1.75). Catalysed by uroporphyrinogen-III synthase: hemD (KONIH1_01090).
Step 7: Uroporphyrinogen III <=> Coproporphyrinogen III. Uroporphyrinogen III <=> Coproporphyrinogen III + 4 CO2 (R03197, EC 4.1.1.37). Catalysed by uroporphyrinogen decarboxylase: hemE (KONIH1_01495).
Step 8: Coproporphyrinogen III <=> Protoporphyrinogen IX. Coproporphyrinogen III + Oxygen <=> Protoporphyrinogen IX + 2 CO2 + 2 H2O (R03220, EC 1.3.3.3). Catalysed by coproporphyrinogen III oxidase: KONIH1_21175. Alternatively: Coproporphyrinogen III + 2 S-Adenosyl-L-methionine <=> Protoporphyrinogen IX + 2 CO2 + 2 L-Methionine + 2 5'-Deoxyadenosine (R06895, EC 1.3.98.3). Catalysed by oxygen-independent coproporphyrinogen III oxidase: KONIH1_00020.
Step 9: Protoporphyrinogen IX <=> Protoporphyrin. Protoporphyrinogen IX + 3 Quinone <=> Protoporphyrin + 3 Hydroquinone (R09489, EC 1.3.5.3). Catalysed by menaquinone-dependent protoporphyrinogen oxidase: hemG (KONIH1_01325).
Step 10: Protoporphyrin <=> Heme. Protoporphyrin + Fe2+ <=> Heme + 2 H+ (R00310, EC 4.98.1.1). Catalysed by protoporphyrin/coproporphyrin ferrochelatase: KONIH1_06995.

## Histidine biosynthesis, PRPP => histidine (module M00026, complete in this genome)
Step 1: 5-Phospho-alpha-D-ribose 1-diphosphate <=> 1-(5-Phospho-D-ribosyl)-ATP. 1-(5-Phospho-D-ribosyl)-ATP + Diphosphate <=> ATP + 5-Phospho-alpha-D-ribose 1-diphosphate (R01071, EC 2.4.2.17). Catalysed by ATP phosphoribosyltransferase: hisG (KONIH1_19360).
Step 2: 1-(5-Phospho-D-ribosyl)-ATP <=> Phosphoribosyl-AMP. 1-(5-Phospho-D-ribosyl)-ATP + H2O <=> Phosphoribosyl-AMP + Diphosphate (R04035, EC 3.6.1.31). Catalysed by phosphoribosyl-AMP cyclohydrolase / phosphoribosyl-ATP pyrophosphohydrolase: KONIH1_19395.
Step 3: Phosphoribosyl-AMP <=> 5-(5-Phospho-D-ribosylaminoformimino)-1-(5-phosphoribosyl)-imidazole-4-carboxamide. Phosphoribosyl-AMP + H2O <=> 5-(5-Phospho-D-ribosylaminoformimino)-1-(5-phosphoribosyl)-imidazole-4-carboxamide (R04037, EC 3.5.4.19). Catalysed by phosphoribosyl-AMP cyclohydrolase / phosphoribosyl-ATP pyrophosphohydrolase: KONIH1_19395.
Step 4: 5-(5-Phospho-D-ribosylaminoformimino)-1-(5-phosphoribosyl)-imidazole-4-carboxamide <=> N-(5'-Phospho-D-1'-ribulosylformimino)-5-amino-1-(5''-phospho-D-ribosyl)-4-imidazolecarboxamide (R04640, EC 5.3.1.16). Catalysed by phosphoribosylformimino-5-aminoimidazole carboxamide ribotide isomerase: KONIH1_19385.
Step 5: N-(5'-Phospho-D-1'-ribulosylformimino)-5-amino-1-(5''-phospho-D-ribosyl)-4-imidazolecarboxamide <=> D-erythro-1-(Imidazol-4-yl)glycerol 3-phosphate. N-(5'-Phospho-D-1'-ribulosylformimino)-5-amino-1-(5''-phospho-D-ribosyl)-4-imidazolecarboxamide + L-Glutamine <=> D-erythro-1-(Imidazol-4-yl)glycerol 3-phosphate + 1-(5'-Phosphoribosyl)-5-amino-4-imidazolecarboxamide + L-Glutamate (R04558, EC 4.3.2.10). Catalysed by imidazole glycerol-phosphate synthase subunit HisF: KONIH1_19390; imidazole glycerol-phosphate synthase subunit HisH: hisH (KONIH1_19380).
Step 6: D-erythro-1-(Imidazol-4-yl)glycerol 3-phosphate <=> 3-(Imidazol-4-yl)-2-oxopropyl phosphate. D-erythro-1-(Imidazol-4-yl)glycerol 3-phosphate <=> 3-(Imidazol-4-yl)-2-oxopropyl phosphate + H2O (R03457, EC 4.2.1.19). Catalysed by imidazoleglycerol-phosphate dehydratase / histidinol-phosphatase: KONIH1_19375.
Step 7: 3-(Imidazol-4-yl)-2-oxopropyl phosphate <=> L-Histidinol phosphate. L-Histidinol phosphate + 2-Oxoglutarate <=> 3-(Imidazol-4-yl)-2-oxopropyl phosphate + L-Glutamate (R03243, EC 2.6.1.9). Catalysed by histidinol-phosphate aminotransferase: KONIH1_19370.
Step 8: L-Histidinol phosphate <=> L-Histidinol. L-Histidinol phosphate + H2O <=> L-Histidinol + Orthophosphate (R03013, EC 3.1.3.15). Catalysed by imidazoleglycerol-phosphate dehydratase / histidinol-phosphatase: KONIH1_19375.
Step 9: L-Histidinol <=> L-Histidinal. L-Histidinol + NAD+ <=> L-Histidinal + NADH + H+ (R03012, EC 1.1.1.23). Catalysed by histidinol dehydrogenase: hisD (KONIH1_19365).
Step 10: L-Histidinal <=> L-Histidine. L-Histidinal + H2O + NAD+ <=> L-Histidine + NADH + H+ (R01163, EC 1.1.1.23). Catalysed by histidinol dehydrogenase: hisD.

## KDO2-lipid A biosynthesis, Raetz pathway, LpxL-LpxM type (module M00060, complete in this genome)
Step 1: UDP-N-acetyl-alpha-D-glucosamine <=> UDP-3-O-(3-hydroxytetradecanoyl)-N-acetylglucosamine. (3R)-3-Hydroxytetradecanoyl-[acyl-carrier protein] + UDP-N-acetyl-alpha-D-glucosamine <=> Acyl-carrier protein + UDP-3-O-(3-hydroxytetradecanoyl)-N-acetylglucosamine (R04567, EC 2.3.1.129). Catalysed by UDP-N-acetylglucosamine acyltransferase: KONIH1_05235.
Step 2: UDP-3-O-(3-hydroxytetradecanoyl)-N-acetylglucosamine <=> UDP-3-O-(3-hydroxytetradecanoyl)-D-glucosamine. UDP-3-O-(3-hydroxytetradecanoyl)-N-acetylglucosamine + H2O <=> UDP-3-O-(3-hydroxytetradecanoyl)-D-glucosamine + Acetate (R04587, EC 3.5.1.108). Catalysed by UDP-3-O-[3-hydroxymyristoyl] N-acetylglucosamine deacetylase: lpxC (KONIH1_04690).
Step 3: UDP-3-O-(3-hydroxytetradecanoyl)-D-glucosamine <=> UDP-2,3-bis(3-hydroxytetradecanoyl)glucosamine. UDP-3-O-(3-hydroxytetradecanoyl)-D-glucosamine + (3R)-3-Hydroxytetradecanoyl-[acyl-carrier protein] <=> UDP-2,3-bis(3-hydroxytetradecanoyl)glucosamine + Acyl-carrier protein (R04550, EC 2.3.1.191). Catalysed by UDP-3-O-[3-hydroxymyristoyl] glucosamine N-acyltransferase: lpxD (KONIH1_05225).
Step 4: UDP-2,3-bis(3-hydroxytetradecanoyl)glucosamine <=> Lipid X. UDP-2,3-bis(3-hydroxytetradecanoyl)glucosamine + H2O <=> UMP + Lipid X (R04549, EC 3.6.1.54). Catalysed by UDP-2,3-diacylglucosamine hydrolase: KONIH1_07145.
Step 5: UDP-2,3-bis(3-hydroxytetradecanoyl)glucosamine + Lipid X <=> Lipid A disaccharide. UDP-2,3-bis(3-hydroxytetradecanoyl)glucosamine + Lipid X <=> UDP + Lipid A disaccharide (R04606, EC 2.4.1.182). Catalysed by lipid-A-disaccharide synthase: lpxB (KONIH1_05240).
Step 6: Lipid A disaccharide <=> 2,3,2'3'-Tetrakis(3-hydroxytetradecanoyl)-D-glucosaminyl-1,6-beta-D-glucosamine 1,4'-bisphosphate. ATP + Lipid A disaccharide <=> ADP + 2,3,2'3'-Tetrakis(3-hydroxytetradecanoyl)-D-glucosaminyl-1,6-beta-D-glucosamine 1,4'-bisphosphate (R04657, EC 2.7.1.130). Catalysed by tetraacyldisaccharide 4'-kinase: lpxK (KONIH1_10100).
Step 7: 2,3,2'3'-Tetrakis(3-hydroxytetradecanoyl)-D-glucosaminyl-1,6-beta-D-glucosamine 1,4'-bisphosphate <=> 3-Deoxy-D-manno-octulosonyl-lipid IV(A). 2,3,2'3'-Tetrakis(3-hydroxytetradecanoyl)-D-glucosaminyl-1,6-beta-D-glucosamine 1,4'-bisphosphate + CMP-3-deoxy-D-manno-octulosonate <=> 3-Deoxy-D-manno-octulosonyl-lipid IV(A) + CMP (R04658, EC 2.4.99.12). Catalysed by 3-deoxy-D-manno-octulosonic-acid transferase: KONIH1_28445.
Step 8: 3-Deoxy-D-manno-octulosonyl-lipid IV(A) <=> KDO2-lipid IVA. 3-Deoxy-D-manno-octulosonyl-lipid IV(A) + CMP-3-deoxy-D-manno-octulosonate <=> KDO2-lipid IVA + CMP (R05074, EC 2.4.99.13). Catalysed by 3-deoxy-D-manno-octulosonic-acid transferase: KONIH1_28445.
Step 9: KDO2-lipid IVA <=> Lauroyl-KDO2-lipid IV(A). Dodecanoyl-[acyl-carrier protein] + KDO2-lipid IVA <=> Lauroyl-KDO2-lipid IV(A) + Acyl-carrier protein (R05146, EC 2.3.1.241). Catalysed by Kdo2-lipid IVA lauroyltransferase/acyltransferase: KONIH1_11180.
Step 10: Lauroyl-KDO2-lipid IV(A) <=> KDO2-lipid A. Tetradecanoyl-[acp] + Lauroyl-KDO2-lipid IV(A) <=> KDO2-lipid A + Acyl-carrier protein (R05075, EC 2.3.1.243). Catalysed by lauroyl-Kdo2-lipid IVA myristoyltransferase: KONIH1_18175.

## Glycolysis (Embden-Meyerhof pathway), glucose => pyruvate (module M00001, complete in this genome)
Step 1: alpha-D-Glucose <=> alpha-D-Glucose 6-phosphate. ATP + alpha-D-Glucose <=> ADP + alpha-D-Glucose 6-phosphate (R01786, EC 2.7.1.2). Catalysed by glucokinase: glk (KONIH1_20945).
Step 2: alpha-D-Glucose 6-phosphate <=> D-Fructose 6-phosphate. Reaction R13199 (pgi), as in step 9 of module M00004.
Step 3: D-Fructose 6-phosphate <=> D-Fructose 1,6-bisphosphate. ATP + D-Fructose 6-phosphate <=> ADP + D-Fructose 1,6-bisphosphate (R00756, EC 2.7.1.11). Catalysed by 6-phosphofructokinase 1: KONIH1_00150, KONIH1_00660; 6-phosphofructokinase 2: KONIH1_16985.
Step 4: D-Fructose 1,6-bisphosphate <=> Glycerone phosphate + D-Glyceraldehyde 3-phosphate (R01068, EC 4.1.2.13). Catalysed by fructose-bisphosphate aldolase, class II: KONIH1_00165, KONIH1_24915, KONIH1_28650, KONIH1_28655; fructose-bisphosphate aldolase, class I: KONIH1_19795.
Step 5: Glycerone phosphate <=> D-Glyceraldehyde 3-phosphate. D-Glyceraldehyde 3-phosphate <=> Glycerone phosphate (R01015, EC 5.3.1.1). Catalysed by triosephosphate isomerase (TIM): KONIH1_28575.
Step 6: D-Glyceraldehyde 3-phosphate <=> 3-Phospho-D-glyceroyl phosphate. D-Glyceraldehyde 3-phosphate + Orthophosphate + NAD+ <=> 3-Phospho-D-glyceroyl phosphate + NADH + H+ (R01061, EC 1.2.1.12). Catalysed by glyceraldehyde 3-phosphate dehydrogenase (phosphorylating): KONIH1_11780, KONIH1_13435, KONIH1_13610.
Step 7: 3-Phospho-D-glyceroyl phosphate <=> 3-Phospho-D-glycerate. ATP + 3-Phospho-D-glycerate <=> ADP + 3-Phospho-D-glyceroyl phosphate (R01512, EC 2.7.2.3). Catalysed by phosphoglycerate kinase: KONIH1_24920.
Step 8: 3-Phospho-D-glycerate <=> 2-Phospho-D-glycerate. 2-Phospho-D-glycerate <=> 3-Phospho-D-glycerate (R01518, EC 5.4.2.11, 5.4.2.12). Catalysed by 2,3-bisphosphoglycerate-dependent phosphoglycerate mutase: gpmA (KONIH1_08785); 2,3-bisphosphoglycerate-independent phosphoglycerate mutase: KONIH1_28360; 2,3-bisphosphoglycerate-dependent phosphoglycerate mutase: KONIH1_04110.
Step 9: 2-Phospho-D-glycerate <=> Phosphoenolpyruvate. 2-Phospho-D-glycerate <=> Phosphoenolpyruvate + H2O (R00658, EC 4.2.1.11). Catalysed by enolase 1/2/3: eno (KONIH1_23560).
Step 10: Phosphoenolpyruvate <=> Pyruvate. ATP + Pyruvate <=> ADP + Phosphoenolpyruvate (R00200, EC 2.7.1.40). Catalysed by pyruvate kinase: KONIH1_16785, KONIH1_18150.

## Lysine biosynthesis, succinyl-DAP pathway, aspartate => lysine (module M00016, complete in this genome)
Step 1: L-Aspartate <=> 4-Phospho-L-aspartate. ATP + L-Aspartate <=> ADP + 4-Phospho-L-aspartate (R00480, EC 2.7.2.4). Catalysed by aspartate kinase: KONIH1_01705; bifunctional aspartokinase / homoserine dehydrogenase 1: thrA (KONIH1_04150); bifunctional aspartokinase / homoserine dehydrogenase 2: metL (KONIH1_00725).
Step 2: 4-Phospho-L-aspartate <=> L-Aspartate 4-semialdehyde. L-Aspartate 4-semialdehyde + Orthophosphate + NADP+ <=> 4-Phospho-L-aspartate + NADPH + H+ (R02291, EC 1.2.1.11). Catalysed by aspartate-semialdehyde dehydrogenase: KONIH1_13340, KONIH1_27260.
Step 3: L-Aspartate 4-semialdehyde <=> (2S,4S)-4-Hydroxy-2,3,4,5-tetrahydrodipicolinate. L-Aspartate 4-semialdehyde + Pyruvate <=> (2S,4S)-4-Hydroxy-2,3,4,5-tetrahydrodipicolinate + H2O (R10147, EC 4.3.3.7). Catalysed by 4-hydroxy-tetrahydrodipicolinate synthase: KONIH1_05700, KONIH1_10470, KONIH1_18450, KONIH1_21335.
Step 4: (2S,4S)-4-Hydroxy-2,3,4,5-tetrahydrodipicolinate <=> 2,3,4,5-Tetrahydrodipicolinate. 2,3,4,5-Tetrahydrodipicolinate + NAD+ + H2O <=> (2S,4S)-4-Hydroxy-2,3,4,5-tetrahydrodipicolinate + NADH + H+ (R04198, EC 1.17.1.8). Catalysed by 4-hydroxy-tetrahydrodipicolinate reductase: KONIH1_04385. Alternatively: 2,3,4,5-Tetrahydrodipicolinate + NADP+ + H2O <=> (2S,4S)-4-Hydroxy-2,3,4,5-tetrahydrodipicolinate + NADPH + H+ (R04199, EC 1.17.1.8). Catalysed by 4-hydroxy-tetrahydrodipicolinate reductase: KONIH1_04385.
Step 5: 2,3,4,5-Tetrahydrodipicolinate <=> N-Succinyl-2-L-amino-6-oxoheptanedioate. Succinyl-CoA + 2,3,4,5-Tetrahydrodipicolinate + H2O <=> CoA + N-Succinyl-2-L-amino-6-oxoheptanedioate (R04365, EC 2.3.1.117). Catalysed by 2,3,4,5-tetrahydropyridine-2,6-dicarboxylate N-succinyltransferase: dapD (KONIH1_05160).
Step 6: N-Succinyl-2-L-amino-6-oxoheptanedioate <=> N-Succinyl-LL-2,6-diaminoheptanedioate. N-Succinyl-LL-2,6-diaminoheptanedioate + 2-Oxoglutarate <=> N-Succinyl-2-L-amino-6-oxoheptanedioate + L-Glutamate (R04475, EC 2.6.1.17). Catalysed by acetylornithine/N-succinyldiaminopimelate aminotransferase: argD (KONIH1_27045).
Step 7: N-Succinyl-LL-2,6-diaminoheptanedioate <=> LL-2,6-Diaminoheptanedioate. N-Succinyl-LL-2,6-diaminoheptanedioate + H2O <=> Succinate + LL-2,6-Diaminoheptanedioate (R02734, EC 3.5.1.18). Catalysed by succinyl-diaminopimelate desuccinylase: KONIH1_14780, KONIH1_21300.
Step 8: LL-2,6-Diaminoheptanedioate <=> meso-2,6-Diaminoheptanedioate (R02735, EC 5.1.1.7). Catalysed by diaminopimelate epimerase: dapF (KONIH1_01135).
Step 9: meso-2,6-Diaminoheptanedioate <=> L-Lysine. meso-2,6-Diaminoheptanedioate <=> L-Lysine + CO2 (R00451, EC 4.1.1.20). Catalysed by diaminopimelate decarboxylase: KONIH1_24130.

## Methionine biosynthesis, aspartate => homoserine => methionine (module M00017, complete in this genome)
Step 1: L-Aspartate <=> 4-Phospho-L-aspartate. Reaction R00480 (KONIH1_01705, thrA, metL), as in step 1 of module M00016.
Step 2: 4-Phospho-L-aspartate <=> L-Aspartate 4-semialdehyde. Reaction R02291 (KONIH1_13340, KONIH1_27260), as in step 2 of module M00016.
Step 3: L-Aspartate 4-semialdehyde <=> L-Homoserine. L-Homoserine + NAD+ <=> L-Aspartate 4-semialdehyde + NADH + H+ (R01773, EC 1.1.1.3). Catalysed by bifunctional aspartokinase / homoserine dehydrogenase 1: thrA; bifunctional aspartokinase / homoserine dehydrogenase 2: metL. Alternatively: L-Homoserine + NADP+ <=> L-Aspartate 4-semialdehyde + NADPH + H+ (R01775, EC 1.1.1.3). Catalysed by bifunctional aspartokinase / homoserine dehydrogenase 1: thrA; bifunctional aspartokinase / homoserine dehydrogenase 2: metL.
Step 4: L-Homoserine <=> O-Succinyl-L-homoserine. Succinyl-CoA + L-Homoserine <=> CoA + O-Succinyl-L-homoserine (R01777, EC 2.3.1.46). Catalysed by homoserine O-succinyltransferase/O-acetyltransferase: KONIH1_01575.
Step 5: O-Succinyl-L-homoserine <=> L-Cystathionine. O-Succinyl-L-homoserine + L-Cysteine <=> L-Cystathionine + Succinate (R03260, EC 2.5.1.48). Catalysed by cystathionine gamma-synthase: KONIH1_00720.
Step 6: From the product of step 3: L-Homoserine <=> O-Phospho-L-homoserine. ATP + L-Homoserine <=> ADP + O-Phospho-L-homoserine (R01771, EC 2.7.1.39). Catalysed by homoserine kinase: KONIH1_04155.
Step 7: O-Phospho-L-homoserine <=> L-Cystathionine. Reaction R13363. No gene is listed for this step.
Step 8: L-Cystathionine <=> L-Homocysteine. L-Cystathionine + H2O <=> L-Homocysteine + Ammonia + Pyruvate (R01286, EC 4.4.1.13). Catalysed by cysteine-S-conjugate beta-lyase: KONIH1_25210; cysteine-S-conjugate beta-lyase: KONIH1_15965.
Step 9: L-Homocysteine <=> L-Methionine. 5-Methyltetrahydrofolate + L-Homocysteine <=> Tetrahydrofolate + L-Methionine (R00946, EC 2.1.1.13). Catalysed by 5-methyltetrahydrofolate--homocysteine methyltransferase: metH (KONIH1_01605). Alternatively: 5-Methyltetrahydropteroyltri-L-glutamate + L-Homocysteine <=> Tetrahydropteroyltri-L-glutamate + L-Methionine (R04405, EC 2.1.1.14). Catalysed by 5-methyltetrahydropteroyltriglutamate--homocysteine methyltransferase: KONIH1_01220, KONIH1_15430.

## Cobalamin biosynthesis, cobyrinate a,c-diamide => cobalamin (module M00122, complete in this genome)
Step 1: Cob(II)yrinate a,c diamide <=> Adenosyl cobyrinate a,c diamide. 2 ATP + 2 Cob(II)yrinate a,c diamide + [Reduced NADPH---hemoprotein reductase] <=> 2 Triphosphate + 2 Adenosyl cobyrinate a,c diamide + [Oxidized NADPH---hemoprotein reductase] (R12184, EC 2.5.1.17). Catalysed by cob(I)alamin adenosyltransferase: KONIH1_05880; cob(I)alamin adenosyltransferase: KONIH1_08610, KONIH1_12175.
Step 2: Adenosyl cobyrinate a,c diamide <=> Adenosyl cobyrinate hexaamide. Adenosyl cobyrinate a,c diamide + 4 L-Glutamine + 4 ATP + 4 H2O <=> Adenosyl cobyrinate hexaamide + 4 L-Glutamate + 4 Orthophosphate + 4 ADP (R05225, EC 6.3.5.10). Catalysed by adenosylcobyric acid synthase: KONIH1_23790.
Step 3: Adenosyl cobyrinate hexaamide <=> Adenosyl cobinamide. ATP + Adenosyl cobyrinate hexaamide + (R)-1-Aminopropan-2-ol <=> ADP + Orthophosphate + Adenosyl cobinamide (R07302, EC 6.3.1.10). Catalysed by adenosylcobinamide-phosphate synthase: KONIH1_23865.
Step 4: Adenosyl cobinamide <=> Adenosyl cobinamide phosphate. Adenosyl cobinamide + ATP <=> Adenosyl cobinamide phosphate + ADP (R05221, EC 2.7.1.156). Catalysed by adenosylcobinamide kinase / adenosylcobinamide-phosphate guanylyltransferase: cobU (KONIH1_23785). Alternatively: Adenosyl cobinamide + GTP <=> Adenosyl cobinamide phosphate + GDP (R06558, EC 2.7.1.156). Catalysed by adenosylcobinamide kinase / adenosylcobinamide-phosphate guanylyltransferase: cobU.
  Alternative to steps 3-4: Adenosyl cobyrinate hexaamide <=> Adenosyl cobinamide phosphate. Adenosyl cobyrinate hexaamide + D-1-Aminopropan-2-ol O-phosphate + ATP <=> Adenosyl cobinamide phosphate + ADP + Orthophosphate (R06529, EC 6.3.1.10). Catalysed by adenosylcobinamide-phosphate synthase: KONIH1_23865.
